Streptomycin biosynthesis in an organism or community that the file does not name
Subsystem of SR_LR (itsamit/BovineGut), a genome-scale metabolic model of an organism or community that the file does not name. It holds 12 reactions and 14 genes.
The model file names no subsystems; reactions are grouped by the subsystem or pathway that their identifiers have in BiGG, VMH, KEGG or MetaCyc, so a group may be only a fragment of its pathway.

1. dTTP:alpha-D-glucose-1-phosphate thymidylyltransferase, EC 2.7.7.24
   Glucose-1-phosphate + TTP <=> PPi + dTDPglucose  (c0sr)
   Genes: fig|6666666.1104745.peg.1725

2. dTDPglucose 4,6-hydro-lyase, EC 4.2.1.46
   dTDPglucose => H2O + dTDP-4-oxo-6-deoxy-D-glucose  (c0sr)
   Genes: fig|6666666.1104745.peg.1727

3. dTDP-4-dehydro-6-deoxy-D-glucose 3,5-epimerase, EC 5.1.3.13
   dTDP-4-oxo-6-deoxy-D-glucose <=> dTDP-4-oxo-L-rhamnose  (c0sr)
   Genes: fig|6666666.1104745.peg.1726

4. dTDP-6-deoxy-L-mannose:NADP+ 4-oxidoreductase, EC 1.1.1.133
   dTDP-rhamnose + NADP <=> NADPH + H+ + dTDP-4-oxo-L-rhamnose  (c0sr)
   Genes: fig|6666666.1104745.peg.1404 or fig|6666666.1104745.peg.1404

5. ATP:D-glucose 6-phosphotransferase, EC 2.7.1.1, 2.7.1.2
   ATP + D-Glucose <=> ADP + H+ + D-glucose-6-phosphate  (c0sr)
   Genes: fig|6666666.1104745.peg.1113

6. dTTP:alpha-D-glucose-1-phosphate thymidylyltransferase, EC 2.7.7.24
   Glucose-1-phosphate + TTP <=> PPi + dTDPglucose  (c0lr)
   Genes: fig|6666666.1104740.peg.1668

7. dTDPglucose 4,6-hydro-lyase, EC 4.2.1.46
   dTDPglucose => H2O + dTDP-4-oxo-6-deoxy-D-glucose  (c0lr)
   Genes: fig|6666666.1104740.peg.1384 or fig|6666666.1104740.peg.1667

8. dTDP-4-dehydro-6-deoxy-D-glucose 3,5-epimerase, EC 5.1.3.13
   dTDP-4-oxo-6-deoxy-D-glucose <=> dTDP-4-oxo-L-rhamnose  (c0lr)
   Genes: fig|6666666.1104740.peg.1665

9. dTDP-6-deoxy-L-mannose:NADP+ 4-oxidoreductase, EC 1.1.1.133
   dTDP-rhamnose + NADP <=> NADPH + H+ + dTDP-4-oxo-L-rhamnose  (c0lr)
   Genes: fig|6666666.1104740.peg.1666 or fig|6666666.1104740.peg.1666

10. 1D myo Inositol 3 phosphate phosphohydrolase, EC 3.1.3.25
   Inositol 3-phosphate + H2O => Phosphate + L-Inositol  (c0lr)
   Genes: fig|6666666.1104740.peg.1827

11. ATP:streptomycin 6-phosphotransferase, EC 2.7.1.72
   Streptomycin + ATP <=> Streptomycin 6-phosphate + ADP  (c0lr)
   Genes: fig|6666666.1104740.peg.1724 or fig|6666666.1104740.peg.1838

12. ATP:D-glucose 6-phosphotransferase, EC 2.7.1.1, 2.7.1.2
   ATP + D-Glucose <=> ADP + H+ + D-glucose-6-phosphate  (c0lr)
   Genes: fig|6666666.1104740.peg.2203